Glycerophospholipid metabolism in Campylobacter hominis (metagenomic species pangenome msp_0963c)
Subsystem of Gut microbiome atlas model msp_0963c, a genome-scale metabolic model of Campylobacter hominis (metagenomic species pangenome msp_0963c). It holds 7 reactions.
The model file names no subsystems; reactions are grouped by the subsystem or pathway that their identifiers have in BiGG, VMH, KEGG or MetaCyc, so a group may be only a fragment of its pathway.

1. CTP:phosphatidate cytidyltransferase, EC 2.7.7.41
   CTP + 1,2-diacyl-sn-glycerol 3-phosphate ⇌ PPi + CDP-diacylglycerol  (cytosol)

2. CDPdiacylglycerol:sn-glycerol-3-phosphate 3-phosphatidyltransferase, EC 2.7.8.5
   Glycerol-3-phosphate + CDP-diacylglycerol → CMP + Phosphatidylglycerophosphate  (cytosol)

3. Phosphatidylglycerophosphate phosphohydrolase, EC 3.1.3.27
   H2O + Phosphatidylglycerophosphate → Phosphate + H+ + Phosphatidylglycerol  (cytosol)

4. Phsophatidyl-L-serine carboxy-lyase, EC 4.1.1.65
   H+ + ps_BS → CO2 + Phosphatidylethanolamine  (cytosol)

5. Phosphatidylethanolamine 1-acylhydrolase, EC 3.1.1.32
   H2O + Phosphatidylethanolamine → Carboxylic acid + H+ + L-1-Lysophosphatidylethanolamine  (cytosol)

6. sn-Glycerol-3-phosphate:NAD+ 2-oxidoreductase, EC 1.1.1.8, 1.1.1.94, 1.1.1.261
   NADH + H+ + Glycerone-phosphate → NAD + Glycerol-3-phosphate  (cytosol)

7. sn-Glycerol-3-phosphate:(acceptor) 2-oxidoreductase, EC 1.1.99.5
   FAD + Glycerol-3-phosphate ⇌ Glycerone-phosphate + FADH2  (cytosol)